# Vancomycin resistance - Chlamydia trachomatis E/11023
KEGG pathway ctg01502
Organism: Chlamydia trachomatis E/11023 (Prokaryotes > Bacteria > Chlamydiota > Chlamydia)
Derived from the reference map by orthology, which does not show that the pathway is active here.
Class: Human Diseases > Drug resistance: antimicrobial

## Genes
* E11023_04030: bifunctional D-alanyl-alanine synthetase A/UDP-N-acetylmuramate--L-alanine ligase [K01921; EC 6.3.2.4]
* E11023_04000: UDP-N-acetylmuramoyl-tripeptide--D-alanyl-D-alanine ligase [K01929; EC 6.3.2.10]
* mraY (E11023_04005): phospho-N-acetylmuramoyl-pentapeptide-transferase [K01000; EC 2.7.8.13]
* murG (E11023_04025): undecaprenyldiphospho-muramoylpentapeptide beta-N-acetylglucosaminyltransferase [K02563; EC 2.4.1.227]
